# Cardiolipin Biosynthesis CL(10:0/a-17:0/19:0/20:0) (SMP0179927)

Organism: Homo sapiens
Category: Metabolite Pathway / Metabolic

## Summary
Cardiolipin (CL) is an important component of the inner mitochondrial membrane where it constitutes about 20% of the total lipid composition. It is essential for the optimal function of numerous enzymes that are involved in mitochondrial energy metabolism (Wikipedia). Cardiolipin biosynthesis occurs mainly in the mitochondria, but there also exists an alternative synthesis route for CDP-diacylglycerol that takes place in the endoplasmic reticulum. This second route may supplement this pathway. All membrane-localized enzymes are coloured dark green in the image. First, dihydroxyacetone phosphate (or glycerone phosphate) from glycolysis is used by the cytosolic enzyme glycerol-3-phosphate dehydrogenase [NAD(+)] to synthesize sn-glycerol 3-phosphate. Second, the mitochondrial outer membrane enzyme glycerol-3-phosphate acyltransferase esterifies an acyl-group to the sn-1 position of sn-glycerol 3-phosphate to form 1-acyl-sn-glycerol 3-phosphate (lysophosphatidic acid or LPA). Third, the enzyme 1-acyl-sn-glycerol-3-phosphate acyltransferase converts LPA into phosphatidic acid (PA or 1,2-diacyl-sn-glycerol 3-phosphate) by esterifying an acyl-group to the sn-2 position of the glycerol backbone. PA is then transferred to the inner mitochondrial membrane to continue cardiolipin synthesis. Fourth, magnesium-dependent phosphatidate cytidylyltransferase catalyzes the conversion of PA into CDP-diacylglycerol. Fifth, CDP-diacylglycerol--glycerol-3-phosphate 3-phosphatidyltransferase synthesizes phosphatidylglycerophosphate (PGP). Sixth, phosphatidylglycerophosphatase and protein-tyrosine phosphatase dephosphorylates PGP to form phosphatidylglycerol (PG). Last, cardiolipin synthase catalyzes the synthesis of cardiolipin by transferring a phosphatidyl group from a second CDP-diacylglycerol to PG. It requires a divalent metal cation cofactor.

## References
PMID 16678169, PMID 21173190, PMID 22409430, PMID 18238778, PMID 24549054, PMID 7772607, PMID 14702039, PMID 17974005